# Cardiolipin Biosynthesis CL(a-13:0/a-13:0/18:2(9Z,11Z)/i-12:0)[rac] (SMP0356164)

Organism: Homo sapiens
Category: Metabolite Pathway / Metabolic

## Description
Cardiolipin (CL) is an important component of the inner mitochondrial membrane where it constitutes about 20% of the total lipid composition. It is essential for the optimal function of numerous enzymes that are involved in mitochondrial energy metabolism (Wikipedia). Cardiolipin biosynthesis occurs mainly in the mitochondria, but there also exists an alternative synthesis route for CDP-diacylglycerol that takes place in the endoplasmic reticulum. This second route may supplement this pathway. All membrane-localized enzymes are coloured dark green in the image. First, dihydroxyacetone phosphate (or glycerone phosphate) from glycolysis is used by the cytosolic enzyme glycerol-3-phosphate dehydrogenase [NAD(+)] to synthesize sn-glycerol 3-phosphate. Second, the mitochondrial outer membrane enzyme glycerol-3-phosphate acyltransferase esterifies an acyl-group to the sn-1 position of sn-glycerol 3-phosphate to form 1-acyl-sn-glycerol 3-phosphate (lysophosphatidic acid or LPA). Third, the enzyme 1-acyl-sn-glycerol-3-phosphate acyltransferase converts LPA into phosphatidic acid (PA or 1,2-diacyl-sn-glycerol 3-phosphate) by esterifying an acyl-group to the sn-2 position of the glycerol backbone. PA is then transferred to the inner mitochondrial membrane to continue cardiolipin synthesis. Fourth, magnesium-dependent phosphatidate cytidylyltransferase catalyzes the conversion of PA into CDP-diacylglycerol. Fifth, CDP-diacylglycerol--glycerol-3-phosphate 3-phosphatidyltransferase synthesizes phosphatidylglycerophosphate (PGP). Sixth, phosphatidylglycerophosphatase and protein-tyrosine phosphatase dephosphorylates PGP to form phosphatidylglycerol (PG). Last, cardiolipin synthase catalyzes the synthesis of cardiolipin by transferring a phosphatidyl group from a second CDP-diacylglycerol to PG. It requires a divalent metal cation cofactor.

## Reactions among these elements
1. Dihydroxyacetone phosphate + NADH => Glycerol 3-phosphate + NAD; catalyst: Glycerol-3-phosphate dehydrogenase [NAD(+)], cytoplasmic (GPD1)
2. Anteisotridecanoyl-CoA + Glycerol 3-phosphate => Coenzyme A + LysoPA(a-13:0/0:0); catalyst: Glycerol-3-phosphate acyltransferase (GPAM)
3. LysoPA(a-13:0/0:0) + Anteisotridecanoyl-CoA => PA(a-13:0/a-13:0) + Coenzyme A; catalyst: 1-Acyl-sn-glycerol-3-phosphate acyltransferase epsilon (AGPAT5)
4. Cytidine triphosphate + PA(a-13:0/a-13:0) => Pyrophosphate + CDP-DG(a-13:0/a-13:0); catalyst: Phosphatidate cytidylyltransferase 2 (CDS2)
5. CDP-DG(a-13:0/a-13:0) + Glycerol 3-phosphate => PGP(a-13:0/a-13:0) + Cytidine monophosphate; catalyst: CDP-diacylglycerol--glycerol-3-phosphate 3-phosphatidyltransferase, mitochondrial (PGS1)

## Proteins
Glycerol-3-phosphate dehydrogenase [NAD(+)], cytoplasmic (GPD1, P21695); 1-Acyl-sn-glycerol-3-phosphate acyltransferase epsilon (AGPAT5, Q9NUQ2); Phosphatidate cytidylyltransferase 2 (CDS2, O95674); CDP-diacylglycerol--glycerol-3-phosphate 3-phosphatidyltransferase, mitochondrial (PGS1, Q32NB8); Phosphatidylglycerophosphatase and protein-tyrosine phosphatase 1 (PTPMT1, Q8WUK0); Cardiolipin synthase (CRLS1, Q9UJA2); Glycerol-3-phosphate acyltransferase

## Genes in the diagram
GPAM

## Metabolites
Anteisotridecanoyl-CoA; CDP-DG(18:2(9Z,11Z)/i-12:0); CDP-DG(a-13:0/a-13:0); Coenzyme A; Cytidine monophosphate; Cytidine triphosphate; Dihydroxyacetone phosphate; Glycerol 3-phosphate; Hydrogen Ion; LysoPA(a-13:0/0:0); NAD; NADH; PA(a-13:0/a-13:0); PG(16:0/16:0); PGP(a-13:0/a-13:0); Phosphate; Pyrophosphate; Water

## References
PMID 16678169, PMID 21173190, PMID 22409430, PMID 16460752, PMID 24549054, PMID 7772607, PMID 14702039, PMID 17974005